Selenocompound metabolism - Streptococcus agalactiae 09mas018883
KEGG pathway sagm00450
Organism: Streptococcus agalactiae 09mas018883 (Prokaryotes > Bacteria > Bacilli > Streptococcus)
Genes are placed on KEGG's reference pathway by orthology. The organism may not use every step.
Class: Metabolism > Metabolism of other amino acids

## Reactions
  L-Selenocysteine => L-Alanine + Hydrogen selenide. L-Selenocysteine + Reduced acceptor <=> Hydrogen selenide + L-Alanine + Acceptor (R03599, EC 4.4.1.16). Catalysed by cysteine desulfurase / selenocysteine lyase: BSA_1950.
  L-Selenocystathionine => Selenohomocysteine. L-Selenocystathionine + H2O <=> Selenohomocysteine + Ammonia + Pyruvate (R04941, EC 4.4.1.13). Catalysed by cysteine-S-conjugate beta-lyase: BSA_16490.
  Selenohomocysteine => L-Selenomethionine. Selenohomocysteine + 5-Methyltetrahydropteroyltri-L-glutamate <=> L-Selenomethionine + Tetrahydropteroyltri-L-glutamate (R09365, EC 2.1.1.13, 2.1.1.14). Catalysed by 5-methyltetrahydropteroyltriglutamate--homocysteine methyltransferase: BSA_20380; methionine synthase / methylenetetrahydrofolate reductase (NADH): BSA_20370.
  L-Selenomethionine => Selenomethionyl-tRNA(Met). ATP + L-Selenomethionine + tRNA(Met) <=> AMP + Diphosphate + Selenomethionyl-tRNA(Met) (R04773, EC 6.1.1.10). Catalysed by methionyl-tRNA synthetase: BSA_16240.
  Selenite => Hydrogen selenide. Hydrogen selenide + 3 NADP+ + 3 H2O <=> Selenite + 3 NADPH + 5 H+ (R03596, EC 1.8.1.9). Catalysed by thioredoxin reductase (NADPH): BSA_3700.
  Methylselenic acid => Methaneselenol. 2 NADPH + 2 H+ + Methylselenic acid <=> 2 NADP+ + 2 H2O + Methaneselenol (R09372, EC 1.8.1.9). Catalysed by thioredoxin reductase (NADPH): BSA_3700.
